Pyrimidine catabolism in Blautia nov ERR1204065
Subsystem of AGORA2 Blautia nov ERR1204065, a genome-scale metabolic model of Blautia nov ERR1204065, version 2.01. It holds 11 reactions and 6 genes.

1. DCMP Deaminase (DCMPDA), EC 3.5.4.12
   dCMP + H2O + H+ <-> dUMP + Ammonium  (cytosol)
   Genes: ERR1204065.contigs.RAST.CDS.2730
   Rhea 22927; KEGG R01663; MetaNetX MNXR97185

2. 5-Nucleotidase (dUMP) (NTD1), EC 3.1.3.5, 3.1.3.89
   dUMP + H2O -> Deoxyuridine + phosphate  (cytosol)
   Genes: ERR1204065.contigs.RAST.CDS.715
   Rhea 29358; KEGG R02102; MetaNetX MNXR102028

3. DUTP Diphosphatase (DUTPDP), EC 3.6.1.-, 3.6.1.23, 3.6.1.9
   dUTP + H2O -> dUMP + H+ + Diphosphate  (cytosol)
   Genes: ERR1204065.contigs.RAST.CDS.3437
   Rhea 10251; KEGG R02100; MetaNetX MNXR97822

4. 5-Nucleotidase (dCMP) (NTD3), EC 3.1.3.5, 3.1.3.89
   dCMP + H2O -> Deoxycytidine + phosphate  (cytosol)
   Genes: ERR1204065.contigs.RAST.CDS.715
   Rhea 29366; KEGG R01664; MetaNetX MNXR102033

5. Deoxycytidine Deaminase (DCYTD), EC 3.5.4.5
   Deoxycytidine + H2O + H+ -> Deoxyuridine + Ammonium  (cytosol)
   Genes: ERR1204065.contigs.RAST.CDS.793
   Rhea 13436; KEGG R02485; MetaNetX MNXR97207

6. 5-Nucleotidase (CMP) (NTD4), EC 3.1.3.5, 3.1.3.91
   CMP + H2O -> Cytidine + phosphate  (cytosol)
   Genes: ERR1204065.contigs.RAST.CDS.715
   Rhea 29370; KEGG R00511; MetaNetX MNXR102034

7. Cytidine Deaminase (CYTD), EC 3.5.4.5
   Cytidine + H2O + H+ -> Ammonium + Uridine  (cytosol)
   Genes: ERR1204065.contigs.RAST.CDS.793
   Rhea 16072; KEGG R01878; MetaNetX MNXR97039

8. Pyrimidine-Nucleoside Phosphorylase (Uracil) (PYNP2r), EC 2.4.2.2, 2.4.2.3
   phosphate + Uridine <-> alpha-D-Ribose 1-phosphate + uracil  (cytosol)
   Genes: ERR1204065.contigs.RAST.CDS.791
   Rhea 24391; KEGG R01876; MetaNetX MNXR103377

9. 5-Nucleotidase (dTMP) (NTD5), EC 3.1.3.35, 3.1.3.5, 3.1.3.89
   dTMP + H2O -> phosphate + Thymidine  (cytosol)
   Genes: ERR1204065.contigs.RAST.CDS.715
   Rhea 11083; KEGG R01569; MetaNetX MNXR102035

10. P1,P4-Bis(5-nucleosyl)-tetraphosphate nucleotidohydrolase (UP4GH), EC 3.6.1.17
   H2O + P1,P4-Bis(5-uridyl) tetraphosphate; UppppU <-> 2 H+ + UMP + UTP  (cytosol)
   Genes: ERR1204065.contigs.RAST.CDS.1777
   MetaNetX MNXR73713

11. 5-Nucleotidase (UMP) (NTD2), EC 3.1.3.5
   H2O + UMP -> phosphate + Uridine  (cytosol)
   Genes: ERR1204065.contigs.RAST.CDS.715
   Rhea 29362; KEGG R00963; MetaNetX MNXR102032

Genes: ERR1204065.contigs.RAST.CDS.793, ERR1204065.contigs.RAST.CDS.2730, ERR1204065.contigs.RAST.CDS.3437, ERR1204065.contigs.RAST.CDS.715, ERR1204065.contigs.RAST.CDS.791, ERR1204065.contigs.RAST.CDS.1777